AGORA2 Ruminococcus sp 5 1 39BFAA: Methionine and cysteine metabolism
Organism: Ruminococcus sp 5 1 39BFAA
13 reactions and 18 genes.

reaction | equation | compartment | EC | gene rule | PMID
AHCYSNS_r: S-adenosylhomocysteine nucleosidase reversible | S-Adenosyl-L-homocysteine + H2O <=> Adenine + S-Ribosyl-L-homocysteine | cytosol | 3.2.2.9 | 457412.4.peg.2612 | -
RHCCE: S-ribosylhomocysteine cleavage enzyme | S-Ribosyl-L-homocysteine => 4,5-dihydroxy-2,3-pentanedione + L-homocysteine | cytosol | 4.4.1.21 | 457412.4.peg.1236 | -
AHSERL3: O-Acetyl-L-homoserine acetate-lyase | O-Acetyl-L-homoserine + Reduced thioredoxin + thiosulfate(2-) <=> Acetate + H+ + L-homocysteine + Sulfite + Oxidized thioredoxin | cytosol | 2.5.1.49 | 457412.4.peg.1685 or 457412.4.peg.2301 or 457412.4.peg.2989 | -
CYSS3r: cysteine synthase (Thiosulfate) | O-Acetyl-L-serine + Reduced thioredoxin + thiosulfate(2-) <=> Acetate + L-cysteine + H+ + Sulfite + Oxidized thioredoxin | cytosol | 2.5.1.47 | 457412.4.peg.2299 | -
CYSTS: Cystathionine Beta-Synthase | L-homocysteine + L-serine => L-cystathionine + H2O | cytosol | 4.2.1.22 | 457412.4.2299_5.peg | -
METS: Methionine Synthase | 5-Methyltetrahydrofolate + L-homocysteine => H+ + L-methionine + 5,6,7,8-Tetrahydrofolate | cytosol | 2.1.1.13 | 457412.4.1411.peg or 457412.4.199.peg | -
METAT: Methionine Adenosyltransferase | ATP + H2O + L-methionine => S-Adenosyl-L-methionine + phosphate + Diphosphate | cytosol | 2.5.1.6 | 457412.4.peg.3250 | -
AHSERL2: O-acetylhomoserine (thiol)-lyase | O-Acetyl-L-homoserine + Hydrogen sulfide => Acetate + H+ + L-homocysteine | cytosol | 2.5.1.49 | 457412.4.1685.peg or 457412.4.2301.peg or 457412.4.2989.peg | -
HSST: homoserine O-succinyltransferase | L-homoserine + Succinyl-CoA => CoA + O-Succinyl-L-homoserine | cytosol | 2.3.1.46 | 457412.4.107.peg | -
SHSL2: O-succinylhomoserine lyase (H2S), irreversible | Hydrogen sulfide + O-Succinyl-L-homoserine => H+ + L-homocysteine + Succinate | cytosol | 4.2.99.9 | (457412.4.peg.1685 and 457412.4.peg.2301) or 457412.4.peg.2989 | -
SERATi: Serine acetyltransferase (EC 2.3.1.30) | Acetyl-CoA + L-serine => O-Acetyl-L-serine + CoA | cytosol | 2.3.1.30 | 457412.4.1735_1.peg or 457412.4.291_4.peg | -
CYSS: cysteine synthase | O-Acetyl-L-serine + Hydrogen sulfide => Acetate + L-cysteine + H+ | cytosol | 2.5.1.47 | 457412.4.2299_5.peg | -
r0060: L-Serine Ammonia-Lyase Ec:4.3.1.17 | L-serine => Ammonium + Pyruvate | cytosol | 4.3.1.17 | 457412.4.peg.2502 and 457412.4.peg.2503 | -

Genes: 457412.4.peg.2612, 457412.4.1685.peg, 457412.4.2301.peg, 457412.4.2989.peg, 457412.4.peg.1685, 457412.4.peg.2301, 457412.4.peg.2989, 457412.4.2299_5.peg, 457412.4.peg.2299, 457412.4.107.peg, 457412.4.peg.3250, 457412.4.1411.peg, 457412.4.199.peg, 457412.4.peg.1236, 457412.4.1735_1.peg, 457412.4.291_4.peg, 457412.4.peg.2502, 457412.4.peg.2503